S1SBMLmodel (csiharath/Mitocore_Calpainopathy): genome-scale metabolic model of Homo sapiens
File Mitocore_mouse.xml in the GitHub repository csiharath/Mitocore_Calpainopathy.
This metabolic network is based on Recon 2 identifiers (https: //vmh.uni.lu). KEGG Ids can be found in the annotation.

The model has 554 reactions, 441 metabolites and 390 genes. Metabolites by compartment: cytosol 196, mitochondrion 175, external 70.

Subsystems (reactions, genes):
- Exchange and demand reactions: 70, 0
- FA synthesis - cytosolic: 32, 3
- Mitochondrial transporters - characterised: 30, 16
- Mitochondrial transporters - uncharacterised: 24, 0
- FA metabolism: 23, 9
- Boundary Conditions - Misc: 19, 0
- Boundary Conditions - Biomarkers: 17, 0
- Cardiolipin synthesis: 12, 10
- Tryptophan Metabolism: 11, 8
- Mitochondrial transport - diffusion / artificial: 11, 0
- Boundary conditions - nonessential amino acids: 11, 0
- TCA cycle: 10, 17
- Haem Synthesis: 10, 8
- Boundary conditions - core: 10, 0
- Glycolysis/gluconeogenesis: 9, 13
- TCA cycle periphery: 9, 10
- Lysine degradation (L-pipecolate pathway): 9, 4
- Boundary conditions - essential amino acids: 9, 0
- Pentose phosphate pathway: 8, 7
- Fatty acid elongation in mitochondria: 7, 2
- Cysteine degradation II: 7, 4
- Folate cytosolic: 7, 5
- Folate mitochondrial: 7, 5
- Alcohol metabolism: 7, 10
- Carnitine shuttle: 6, 12
- Isoleucine degradation: 6, 9
- Valine degradation: 6, 10
- Glycine degradation: 6, 6
- Tyrosine degradation: 6, 6
- Cytosolic misc: 5, 14
- Malate aspartate shuttle: 5, 6
- Leucine degradation: 5, 9
- Propanoate metabolism: 5, 6
- Lysine degradation (saccharopine pathway): 5, 3
- Arginine degradation: 5, 8
- Serine and glycine biosynthesis: 5, 5
- ROS defense: 5, 5
- Boundary conditions - alternative fuels: 5, 0
- Methionine degradation: 4, 6
- Proline synthesis: 4, 2
- Ornithine degradation (cytosolic): 4, 4
- Histidine degradation: 4, 4
- Urea Cycle: 4, 4
- Glycolysis: 3, 6
- Gluconeogenesis: 3, 4
- Cysteine degradation I: 3, 3
- GABA shunt: 3, 3
- Glycine cleavage system (GCS): 3, 3
- Beta-alanine degradation: 3, 2
- Purine Nucleotide Cycle: 3, 4
- Haem Degradation: 3, 4
- Mitochondrial transport - lipids: 3, 13
- Boundary Conditions - Lipids: 3, 0
- Reductive carboxylation: 2, 2
- Glycerol phosphate shuttle: 2, 3
- Ketone bodies - degradation: 2, 2
- Propanoate synthesis: 2, 2
- Threonine degradation: 2, 2
- Threonine and Methionine degradation: 2, 5
- Methionine and Serine degradation: 2, 2
- Tryptophan / Lysine Metabolism: 2, 4
- Glutamate degradation/synthesis: 2, 2
- Glutamate degradation/synthesis - cytosolic: 2, 1
- Citrulline biosynthesis: 2, 2
- NOS Signalling: 2, 1
- Glutathione degradation: 2, 3
- Glutathione synthesis: 2, 2
- Phenylalanine degradation: 2, 2
- Creatine ATP buffer: 2, 3
- Objective Function - ATP: 1, 0
- Objective Function - Heme: 1, 0
- Objective Function - Lipid synthesis: 1, 0
- Objective Function - Protein Synthesis: 1, 0
- Electron transport chain CI: 1, 45
- Electron transport chain CII: 1, 3
- Electron transport chain CIII: 1, 11
- Electron transport chain CIV: 1, 19
- Electron transport chain CV: 1, 18
- Reductive carboxylation / Acetyl-CoA production for biosynthesis: 1, 1
- FA and ketone body metabolism / Ketogenesis: 1, 1
- Butanoate metabolism: 1, 2
- Ketogenesis: 1, 1
- Ketogenesis / Leucine degradation: 1, 1
- Cysteine degradation III: 1, 1
- Proline degradation: 1, 1
- Proline degradation/synthesis: 1, 1
- Proline / ornithine degradation: 1, 1
- Ornithine degradation: 1, 1
- GABA shunt - transport: 1, 0
- Glutamine synthesis: 1, 1
- Glutamine degradation: 1, 2
- Glutamine degradation - cytosolic: 1, 2
- Serine degradation: 1, 3
- Asparagine synthesis: 1, 1
- Asparagine degradation: 1, 1
- Beta-alanine synthesis: 1, 1
- Acetate production: 1, 1